Cardiolipin Biosynthesis CL(16:1(9Z)/16:1(9Z)/16:1(9Z)/18:2(9Z,12Z)) (SMP0027528, PW028405)

Organism: Homo sapiens
Category: Metabolic

Summary:
Cardiolipin (CL) is an important component of the inner mitochondrial membrane where it constitutes about 20% of the total lipid composition. It is essential for the optimal function of numerous enzymes that are involved in mitochondrial energy metabolism. (Wikipedia) Cardiolipin biosynthesis occurs mainly in the mitochondria, but there also exists an alternative synthesis route for CDP-diacylglycerol that takes place in the endoplasmic reticulum. This second route may supplement this pathway. All membrane-localized enzymes are coloured dark green in the image. First, dihydroxyacetone phosphate (or glycerone phosphate) from glycolysis is used by the cytosolic enzyme glycerol-3-phosphate dehydrogenase [NAD(+)] to synthesize sn-glycerol 3-phosphate. Second, the mitochondrial outer membrane enzyme glycerol-3-phosphate acyltransferase esterifies an acyl-group to the sn-1 position of sn-glycerol 3-phosphate to form 1-acyl-sn-glycerol 3-phosphate (lysophosphatidic acid or LPA). Third, the enzyme 1-acyl-sn-glycerol-3-phosphate acyltransferase converts LPA into phosphatidic acid (PA or 1,2-diacyl-sn-glycerol 3-phosphate) by esterifying an acyl-group to the sn-2 position of the glycerol backbone. PA is then transferred to the inner mitochondrial membrane to continue cardiolipin synthesis. Fourth, magnesium-dependent phosphatidate cytidylyltransferase catalyzes the conversion of PA into CDP-diacylglycerol. Fifth, CDP-diacylglycerol--glycerol-3-phosphate 3-phosphatidyltransferase synthesizes phosphatidylglycerophosphate (PGP). Sixth, phosphatidylglycerophosphatase and protein-tyrosine phosphatase dephosphorylates PGP to form phosphatidylglycerol (PG). Last, cardiolipin synthase catalyzes the synthesis of cardiolipin by transferring a phosphatidyl group from a second CDP-diacylglycerol to PG. It requires a divalent metal cation cofactor.

Proteins:
Phosphatidate cytidylyltransferase 2 (CDS2, O95674); Cardiolipin synthase (CRLS1, Q9UJA2); CDP-diacylglycerol--glycerol-3-phosphate 3-phosphatidyltransferase, mitochondrial (PGS1, Q32NB8); Glycerol-3-phosphate acyltransferase 1, mitochondrial (GPAM, Q9HCL2); Glycerol-3-phosphate dehydrogenase [NAD(+)], cytoplasmic (GPD1, P21695); Phosphatidylglycerophosphatase and protein-tyrosine phosphatase 1 (PTPMT1, Q8WUK0); 1-acyl-sn-glycerol-3-phosphate acyltransferase epsilon (AGPAT5, Q9NUQ2)

Metabolites:
CDP-DG(16:1(9Z)/16:1(9Z)); CDP-DG(16:1(9Z)/18:2(9Z,12Z)); CL(16:1(9Z)/16:1(9Z)/16:1(9Z)/18:2(9Z,12Z)); Coenzyme A; Cytidine monophosphate; Cytidine triphosphate; Dihydroxyacetone phosphate; Glycerol 3-phosphate; Hydrogen Ion; LPA(16:1(9Z)/0:0); NAD; NADH; PA(16:1(9Z)/16:1(9Z)); PG(16:1(9Z)/16:1(9Z)); PGP(16:1(9Z)/16:1(9Z)); Palmitoleyl-CoA; Phosphate; Pyrophosphate; Water

Reactions and transport:
1. NADH + Dihydroxyacetone phosphate + Hydrogen Ion => NAD + Glycerol 3-phosphate; catalyst: Glycerol-3-phosphate dehydrogenase [NAD(+)], cytoplasmic (GPD1)
2. Palmitoleyl-CoA + Glycerol 3-phosphate => Coenzyme A + LPA(16:1(9Z)/0:0); catalyst: Glycerol-3-phosphate acyltransferase 1, mitochondrial (GPAM)
3. LPA(16:1(9Z)/0:0) + Palmitoleyl-CoA => Coenzyme A + PA(16:1(9Z)/16:1(9Z)); catalyst: 1-acyl-sn-glycerol-3-phosphate acyltransferase epsilon (AGPAT5)
4. Cytidine triphosphate + PA(16:1(9Z)/16:1(9Z)) => CDP-DG(16:1(9Z)/16:1(9Z)) + Pyrophosphate; catalyst: Phosphatidate cytidylyltransferase 2 (CDS2); EC 2.7.7.41
5. CDP-DG(16:1(9Z)/16:1(9Z)) + Glycerol 3-phosphate => Cytidine monophosphate + PGP(16:1(9Z)/16:1(9Z)); catalyst: CDP-diacylglycerol--glycerol-3-phosphate 3-phosphatidyltransferase, mitochondrial (PGS1); EC 2.7.8.5
6. PGP(16:1(9Z)/16:1(9Z)) + Water => PG(16:1(9Z)/16:1(9Z)) + Phosphate; catalyst: Phosphatidylglycerophosphatase and protein-tyrosine phosphatase 1 (PTPMT1)
7. PG(16:1(9Z)/16:1(9Z)) + CDP-DG(16:1(9Z)/18:2(9Z,12Z)) => Cytidine monophosphate + CL(16:1(9Z)/16:1(9Z)/16:1(9Z)/18:2(9Z,12Z)); catalyst: Cardiolipin synthase (CRLS1)

Linked pathways:
Glycolysis via Dihydroxyacetone phosphate

References:
PMID 16678169, PMID 21173190, PMID 22409430, PMID 18238778, PMID 16460752, PMID 24549054, PMID 7772607, PMID 14702039, PMID 17974005